One subsystem of sMtb2.0 (guisantagui/thesisRepo), a genome-scale metabolic model of Mycobacterium tuberculosis H37Rv: 19 reactions and 60 genes.

1. BO14
   Oleoyl-CoA + CoA + FAD + H2O + NAD+ -> cis-9-Hexadecenoyl-CoA + Acetyl-CoA + FADH2 + H+ + NADH  (cytoplasm)
   Genes: (fadE1 or fadE2 or Rv0215c or fadE4 or fadE5 or fadE6 or fadE7 or fadE9 or fadE10 or fadE12 or fadE13 or fadE15 or fadE16 or fadE18 or fadE17 or fadE20 or fadE21 or fadE22 or fadE24 or fadE23 or fadE25 or fadE31 or fadE32 or fadE33 or fadE34 or fadE36 or fadE35 or fadE8 or fadE19) and (echA1 or echA2 or echA3 or echA4 or echA5 or echA6 or echA7 or echA8 or echA9 or echA11 or echA10 or echA12 or echA13 or echA14 or echA15 or echA16 or echA17 or echA18 or Rv3374 or echA19 or echA21) and (fadB2 or fadB or fadB3 or fadB5 or fadB4) and (fadA2 or Rv0859 or fadA3 or fadA4 or fadA6)

2. BO15
   cis-9-Hexadecenoyl-CoA + CoA + FAD + H2O + NAD+ -> Acetyl-CoA + CIS-DELTA-5-TETRADECANOYL-COA + FADH2 + H+ + NADH  (cytoplasm)
   Genes: (fadE1 or fadE2 or Rv0215c or fadE4 or fadE5 or fadE6 or fadE7 or fadE9 or fadE10 or fadE12 or fadE13 or fadE15 or fadE16 or fadE18 or fadE17 or fadE20 or fadE21 or fadE22 or fadE24 or fadE23 or fadE25 or fadE31 or fadE32 or fadE33 or fadE34 or fadE36 or fadE35 or fadE8 or fadE19) and (echA1 or echA2 or echA3 or echA4 or echA5 or echA6 or echA7 or echA8 or echA9 or echA11 or echA10 or echA12 or echA13 or echA14 or echA15 or echA16 or echA17 or echA18 or Rv3374 or echA19 or echA21) and (fadB2 or fadB or fadB3 or fadB5 or fadB4) and (fadA2 or Rv0859 or fadA3 or fadA4 or fadA6)

3. BO16
   CIS-DELTA-5-TETRADECANOYL-COA + CoA + FAD + H2O + NAD+ -> Acetyl-CoA + CIS-DELTA-3-DODECANOYL-COA + FADH2 + H+ + NADH  (cytoplasm)
   Genes: (fadE1 or fadE2 or Rv0215c or fadE4 or fadE5 or fadE6 or fadE7 or fadE9 or fadE10 or fadE12 or fadE13 or fadE15 or fadE16 or fadE18 or fadE17 or fadE20 or fadE21 or fadE22 or fadE24 or fadE23 or fadE25 or fadE31 or fadE32 or fadE33 or fadE34 or fadE36 or fadE35 or fadE8 or fadE19) and (echA1 or echA2 or echA3 or echA4 or echA5 or echA6 or echA7 or echA8 or echA9 or echA11 or echA10 or echA12 or echA13 or echA14 or echA15 or echA16 or echA17 or echA18 or Rv3374 or echA19 or echA21) and (fadB2 or fadB or fadB3 or fadB5 or fadB4) and (fadA2 or Rv0859 or fadA3 or fadA4 or fadA6)

4. BO17
   CIS-DELTA-3-DODECANOYL-COA -> TRANS-DELTA-2-DODECANOYL-COA  (cytoplasm)
   Genes: (fadE1 or fadE2 or Rv0215c or fadE4 or fadE5 or fadE6 or fadE7 or fadE9 or fadE10 or fadE12 or fadE13 or fadE15 or fadE16 or fadE18 or fadE17 or fadE20 or fadE21 or fadE22 or fadE24 or fadE23 or fadE25 or fadE31 or fadE32 or fadE33 or fadE34 or fadE36 or fadE35 or fadE8 or fadE19) and (echA1 or echA2 or echA3 or echA4 or echA5 or echA6 or echA7 or echA8 or echA9 or echA11 or echA10 or echA12 or echA13 or echA14 or echA15 or echA16 or echA17 or echA18 or Rv3374 or echA19 or echA21) and (fadB2 or fadB or fadB3 or fadB5 or fadB4) and (fadA2 or Rv0859 or fadA3 or fadA4 or fadA6)

5. BO18
   H2O + TRANS-DELTA-2-DODECANOYL-COA -> TRANSDELTA2HYDROXYDODECANOYLCOA  (cytoplasm)
   Genes: (fadE1 or fadE2 or Rv0215c or fadE4 or fadE5 or fadE6 or fadE7 or fadE9 or fadE10 or fadE12 or fadE13 or fadE15 or fadE16 or fadE18 or fadE17 or fadE20 or fadE21 or fadE22 or fadE24 or fadE23 or fadE25 or fadE31 or fadE32 or fadE33 or fadE34 or fadE36 or fadE35 or fadE8 or fadE19) and (echA1 or echA2 or echA3 or echA4 or echA5 or echA6 or echA7 or echA8 or echA9 or echA11 or echA10 or echA12 or echA13 or echA14 or echA15 or echA16 or echA17 or echA18 or Rv3374 or echA19 or echA21) and (fadB2 or fadB or fadB3 or fadB5 or fadB4) and (fadA2 or Rv0859 or fadA3 or fadA4 or fadA6)

6. BO19
   H+ + NADH + TRANSDELTA2HYDROXYDODECANOYLCOA -> Lauroyl-CoA + H2O + NAD+  (cytoplasm)
   Genes: (fadE1 or fadE2 or Rv0215c or fadE4 or fadE5 or fadE6 or fadE7 or fadE9 or fadE10 or fadE12 or fadE13 or fadE15 or fadE16 or fadE18 or fadE17 or fadE20 or fadE21 or fadE22 or fadE24 or fadE23 or fadE25 or fadE31 or fadE32 or fadE33 or fadE34 or fadE36 or fadE35 or fadE8 or fadE19) and (echA1 or echA2 or echA3 or echA4 or echA5 or echA6 or echA7 or echA8 or echA9 or echA11 or echA10 or echA12 or echA13 or echA14 or echA15 or echA16 or echA17 or echA18 or Rv3374 or echA19 or echA21) and (fadB2 or fadB or fadB3 or fadB5 or fadB4) and (fadA2 or Rv0859 or fadA3 or fadA4 or fadA6)

7. BO9
   CoA + Lauroyl-CoA + FAD + H2O + NAD+ -> Acetyl-CoA + Decanoyl-CoA + FADH2 + H+ + NADH  (cytoplasm)
   Genes: (fadE1 or fadE2 or Rv0215c or fadE4 or fadE5 or fadE6 or fadE7 or fadE9 or fadE10 or fadE12 or fadE13 or fadE15 or fadE16 or fadE18 or fadE17 or fadE20 or fadE21 or fadE22 or fadE24 or fadE23 or fadE25 or fadE31 or fadE32 or fadE33 or fadE34 or fadE36 or fadE35 or fadE8 or fadE19) and (echA1 or echA2 or echA3 or echA4 or echA5 or echA6 or echA7 or echA8 or echA9 or echA11 or echA10 or echA12 or echA13 or echA14 or echA15 or echA16 or echA17 or echA18 or Rv3374 or echA19 or echA21) and (fadB2 or fadB or fadB3 or fadB5 or fadB4) and (fadA2 or Rv0859 or fadA3 or fadA4 or fadA6)

8. BO10
   CoA + Decanoyl-CoA + FAD + H2O + NAD+ -> Acetyl-CoA + FADH2 + H+ + NADH + Octanoyl-CoA  (cytoplasm)
   Genes: (fadE1 or fadE2 or Rv0215c or fadE4 or fadE5 or fadE6 or fadE7 or fadE9 or fadE10 or fadE12 or fadE13 or fadE15 or fadE16 or fadE18 or fadE17 or fadE20 or fadE21 or fadE22 or fadE24 or fadE23 or fadE25 or fadE31 or fadE32 or fadE33 or fadE34 or fadE36 or fadE35 or fadE8 or fadE19) and (echA1 or echA2 or echA3 or echA4 or echA5 or echA6 or echA7 or echA8 or echA9 or echA11 or echA10 or echA12 or echA13 or echA14 or echA15 or echA16 or echA17 or echA18 or Rv3374 or echA19 or echA21) and (fadB2 or fadB or fadB3 or fadB5 or fadB4) and (fadA2 or Rv0859 or fadA3 or fadA4 or fadA6)

9. BO11
   CoA + FAD + H2O + NAD+ + Octanoyl-CoA -> Acetyl-CoA + FADH2 + Hexanoyl-CoA + H+ + NADH  (cytoplasm)
   Genes: (fadE1 or fadE2 or Rv0215c or fadE4 or fadE5 or fadE6 or fadE7 or fadE9 or fadE10 or fadE12 or fadE13 or fadE15 or fadE16 or fadE18 or fadE17 or fadE20 or fadE21 or fadE22 or fadE24 or fadE23 or fadE25 or fadE31 or fadE32 or fadE33 or fadE34 or fadE36 or fadE35 or fadE8 or fadE19) and (echA1 or echA2 or echA3 or echA4 or echA5 or echA6 or echA7 or echA8 or echA9 or echA11 or echA10 or echA12 or echA13 or echA14 or echA15 or echA16 or echA17 or echA18 or Rv3374 or echA19 or echA21) and (fadB2 or fadB or fadB3 or fadB5 or fadB4) and (fadA2 or Rv0859 or fadA3 or fadA4 or fadA6)

10. BO12
   CoA + FAD + H2O + Hexanoyl-CoA + NAD+ -> Acetyl-CoA + Butanoyl-CoA + FADH2 + H+ + NADH  (cytoplasm)
   Genes: (fadE1 or fadE2 or Rv0215c or fadE4 or fadE5 or fadE6 or fadE7 or fadE9 or fadE10 or fadE12 or fadE13 or fadE15 or fadE16 or fadE18 or fadE17 or fadE20 or fadE21 or fadE22 or fadE24 or fadE23 or fadE25 or fadE31 or fadE32 or fadE33 or fadE34 or fadE36 or fadE35 or fadE8 or fadE19) and (echA1 or echA2 or echA3 or echA4 or echA5 or echA6 or echA7 or echA8 or echA9 or echA11 or echA10 or echA12 or echA13 or echA14 or echA15 or echA16 or echA17 or echA18 or Rv3374 or echA19 or echA21) and (fadB2 or fadB or fadB3 or fadB5 or fadB4) and (fadA2 or Rv0859 or fadA3 or fadA4 or fadA6)

11. BO13
   Butanoyl-CoA + CoA + FAD + H2O + NAD+ -> 2 Acetyl-CoA + FADH2 + H+ + NADH  (cytoplasm)
   Genes: (fadE1 or fadE2 or Rv0215c or fadE4 or fadE5 or fadE6 or fadE7 or fadE9 or fadE10 or fadE12 or fadE13 or fadE15 or fadE16 or fadE18 or fadE17 or fadE20 or fadE21 or fadE22 or fadE24 or fadE23 or fadE25 or fadE31 or fadE32 or fadE33 or fadE34 or fadE36 or fadE35 or fadE8 or fadE19) and (echA1 or echA2 or echA3 or echA4 or echA5 or echA6 or echA7 or echA8 or echA9 or echA11 or echA10 or echA12 or echA13 or echA14 or echA15 or echA16 or echA17 or echA18 or Rv3374 or echA19 or echA21) and (fadB2 or fadB or fadB3 or fadB5 or fadB4) and (fadA2 or Rv0859 or fadA3 or fadA4 or fadA6)

12. BO1
   CoA + FAD + H2O + NAD+ + octacosanoyl-COA -> Acetyl-CoA + FADH2 + hexacosanoyl-CoA + H+ + NADH  (cytoplasm)
   Genes: (fadE1 or fadE2 or Rv0215c or fadE4 or fadE5 or fadE6 or fadE7 or fadE9 or fadE10 or fadE12 or fadE13 or fadE15 or fadE16 or fadE18 or fadE17 or fadE20 or fadE21 or fadE22 or fadE24 or fadE23 or fadE25 or fadE31 or fadE32 or fadE33 or fadE34 or fadE36 or fadE35 or fadE8 or fadE19) and (echA1 or echA2 or echA3 or echA4 or echA5 or echA6 or echA7 or echA8 or echA9 or echA11 or echA10 or echA12 or echA13 or echA14 or echA15 or echA16 or echA17 or echA18 or Rv3374 or echA19 or echA21) and (fadB2 or fadB or fadB3 or fadB5 or fadB4) and (fadA2 or Rv0859 or fadA3 or fadA4 or fadA6)

13. BO2
   CoA + FAD + H2O + hexacosanoyl-CoA + NAD+ -> Acetyl-CoA + FADH2 + H+ + NADH + Tetracosanoyl-CoA  (cytoplasm)
   Genes: (fadE1 or fadE2 or Rv0215c or fadE4 or fadE5 or fadE6 or fadE7 or fadE9 or fadE10 or fadE12 or fadE13 or fadE15 or fadE16 or fadE18 or fadE17 or fadE20 or fadE21 or fadE22 or fadE24 or fadE23 or fadE25 or fadE31 or fadE32 or fadE33 or fadE34 or fadE36 or fadE35 or fadE8 or fadE19) and (echA1 or echA2 or echA3 or echA4 or echA5 or echA6 or echA7 or echA8 or echA9 or echA11 or echA10 or echA12 or echA13 or echA14 or echA15 or echA16 or echA17 or echA18 or Rv3374 or echA19 or echA21) and (fadB2 or fadB or fadB3 or fadB5 or fadB4) and (fadA2 or Rv0859 or fadA3 or fadA4 or fadA6)

14. BO3
   CoA + FAD + H2O + NAD+ + Tetracosanoyl-CoA -> Acetyl-CoA + Docosanoyl-CoA + FADH2 + H+ + NADH  (cytoplasm)
   Genes: (fadE1 or fadE2 or Rv0215c or fadE4 or fadE5 or fadE6 or fadE7 or fadE9 or fadE10 or fadE12 or fadE13 or fadE15 or fadE16 or fadE18 or fadE17 or fadE20 or fadE21 or fadE22 or fadE24 or fadE23 or fadE25 or fadE31 or fadE32 or fadE33 or fadE34 or fadE36 or fadE35 or fadE8 or fadE19) and (echA1 or echA2 or echA3 or echA4 or echA5 or echA6 or echA7 or echA8 or echA9 or echA11 or echA10 or echA12 or echA13 or echA14 or echA15 or echA16 or echA17 or echA18 or Rv3374 or echA19 or echA21) and (fadB2 or fadB or fadB3 or fadB5 or fadB4) and (fadA2 or Rv0859 or fadA3 or fadA4 or fadA6)

15. BO4
   CoA + Docosanoyl-CoA + FAD + H2O + NAD+ -> Acetyl-CoA + Eicosanoyl-CoA + FADH2 + H+ + NADH  (cytoplasm)
   Genes: (fadE1 or fadE2 or Rv0215c or fadE4 or fadE5 or fadE6 or fadE7 or fadE9 or fadE10 or fadE12 or fadE13 or fadE15 or fadE16 or fadE18 or fadE17 or fadE20 or fadE21 or fadE22 or fadE24 or fadE23 or fadE25 or fadE31 or fadE32 or fadE33 or fadE34 or fadE36 or fadE35 or fadE8 or fadE19) and (echA1 or echA2 or echA3 or echA4 or echA5 or echA6 or echA7 or echA8 or echA9 or echA11 or echA10 or echA12 or echA13 or echA14 or echA15 or echA16 or echA17 or echA18 or Rv3374 or echA19 or echA21) and (fadB2 or fadB or fadB3 or fadB5 or fadB4) and (fadA2 or Rv0859 or fadA3 or fadA4 or fadA6)

16. BO5
   CoA + Eicosanoyl-CoA + FAD + H2O + NAD+ -> Acetyl-CoA + FADH2 + H+ + NADH + Stearoyl-CoA  (cytoplasm)
   Genes: (fadE1 or fadE2 or Rv0215c or fadE4 or fadE5 or fadE6 or fadE7 or fadE9 or fadE10 or fadE12 or fadE13 or fadE15 or fadE16 or fadE18 or fadE17 or fadE20 or fadE21 or fadE22 or fadE24 or fadE23 or fadE25 or fadE31 or fadE32 or fadE33 or fadE34 or fadE36 or fadE35 or fadE8 or fadE19) and (echA1 or echA2 or echA3 or echA4 or echA5 or echA6 or echA7 or echA8 or echA9 or echA11 or echA10 or echA12 or echA13 or echA14 or echA15 or echA16 or echA17 or echA18 or Rv3374 or echA19 or echA21) and (fadB2 or fadB or fadB3 or fadB5 or fadB4) and (fadA2 or Rv0859 or fadA3 or fadA4 or fadA6)

17. BO6
   CoA + FAD + H2O + NAD+ + Stearoyl-CoA -> Acetyl-CoA + FADH2 + Palmitoyl-CoA + H+ + NADH  (cytoplasm)
   Genes: (fadE1 or fadE2 or Rv0215c or fadE4 or fadE5 or fadE6 or fadE7 or fadE9 or fadE10 or fadE12 or fadE13 or fadE15 or fadE16 or fadE18 or fadE17 or fadE20 or fadE21 or fadE22 or fadE24 or fadE23 or fadE25 or fadE31 or fadE32 or fadE33 or fadE34 or fadE36 or fadE35 or fadE8 or fadE19) and (echA1 or echA2 or echA3 or echA4 or echA5 or echA6 or echA7 or echA8 or echA9 or echA11 or echA10 or echA12 or echA13 or echA14 or echA15 or echA16 or echA17 or echA18 or Rv3374 or echA19 or echA21) and (fadB2 or fadB or fadB3 or fadB5 or fadB4) and (fadA2 or Rv0859 or fadA3 or fadA4 or fadA6)

18. BO7
   CoA + FAD + H2O + Palmitoyl-CoA + NAD+ -> Acetyl-CoA + FADH2 + H+ + NADH + Tetradecanoyl-CoA  (cytoplasm)
   Genes: (fadE1 or fadE2 or Rv0215c or fadE4 or fadE5 or fadE6 or fadE7 or fadE9 or fadE10 or fadE12 or fadE13 or fadE15 or fadE16 or fadE18 or fadE17 or fadE20 or fadE21 or fadE22 or fadE24 or fadE23 or fadE25 or fadE31 or fadE32 or fadE33 or fadE34 or fadE36 or fadE35 or fadE8 or fadE19) and (echA1 or echA2 or echA3 or echA4 or echA5 or echA6 or echA7 or echA8 or echA9 or echA11 or echA10 or echA12 or echA13 or echA14 or echA15 or echA16 or echA17 or echA18 or Rv3374 or echA19 or echA21) and (fadB2 or fadB or fadB3 or fadB5 or fadB4) and (fadA2 or Rv0859 or fadA3 or fadA4 or fadA6)

19. BO8
   CoA + FAD + H2O + NAD+ + Tetradecanoyl-CoA -> Acetyl-CoA + Lauroyl-CoA + FADH2 + H+ + NADH  (cytoplasm)
   Genes: (fadE1 or fadE2 or Rv0215c or fadE4 or fadE5 or fadE6 or fadE7 or fadE9 or fadE10 or fadE12 or fadE13 or fadE15 or fadE16 or fadE18 or fadE17 or fadE20 or fadE21 or fadE22 or fadE24 or fadE23 or fadE25 or fadE31 or fadE32 or fadE33 or fadE34 or fadE36 or fadE35 or fadE8 or fadE19) and (echA1 or echA2 or echA3 or echA4 or echA5 or echA6 or echA7 or echA8 or echA9 or echA11 or echA10 or echA12 or echA13 or echA14 or echA15 or echA16 or echA17 or echA18 or Rv3374 or echA19 or echA21) and (fadB2 or fadB or fadB3 or fadB5 or fadB4) and (fadA2 or Rv0859 or fadA3 or fadA4 or fadA6)

Subsystem: Beta-oxidation pathway